Pathway: Caprolactam degradation - Lysobacter antibioticus 76
KEGG pathway lab00930
Organism: Lysobacter antibioticus 76 (Prokaryotes > Bacteria > other Gammaproteobacteria > Lysobacter)
Derived from the reference map by orthology, which does not show that the pathway is active here.
Class: Metabolism > Xenobiotics biodegradation and metabolism

Reactions
  Cyclohexanone => epsilon-Caprolactone. Cyclohexanone + Oxygen + NADPH + H+ <=> epsilon-Caprolactone + NADP+ + H2O (R02231, EC 1.14.13.22). Catalysed by cyclohexanone monooxygenase: chnB (LA76x_3343).
  epsilon-Caprolactone => 6-Hydroxyhexanoic acid. epsilon-Caprolactone + H2O <=> 6-Hydroxyhexanoic acid (R03751, EC 3.1.1.17). Catalysed by gluconolactonase: LA76x_4476.
  5-Carboxy-2-pentenoyl-CoA => (3S)-3-Hydroxyadipyl-CoA. 5-Carboxy-2-pentenoyl-CoA + H2O <=> (3S)-3-Hydroxyadipyl-CoA (R06942, EC 4.2.1.17). Catalysed by 3-hydroxyacyl-CoA dehydrogenase / enoyl-CoA hydratase / 3-hydroxybutyryl-CoA epimerase: LA76x_3491.
  (3S)-3-Hydroxyadipyl-CoA => 3-Oxoadipyl-CoA. (3S)-3-Hydroxyadipyl-CoA + NAD+ <=> 3-Oxoadipyl-CoA + NADH + H+ (R06941, EC 1.1.1.35). Catalysed by 3-hydroxyacyl-CoA dehydrogenase / enoyl-CoA hydratase / 3-hydroxybutyryl-CoA epimerase: LA76x_3491.
